Generated from BioCyc Pathway/Genome Database (SystemsBioinformatics/pub-data): pyruvate fermentation to hexanol (engineered)
Organism: an organism or community that the file does not name
3 reactions and 16 genes.
The model file names no subsystems; reactions are grouped by the subsystem or pathway that their identifiers have in BiGG, VMH, KEGG or MetaCyc, so a group may be only a fragment of its pathway.

reaction | equation | compartment | EC | gene rule | PMID
RXN-12567: (S)-Hydroxyhexanoyl-CoA hydro-lyase | (S)-3-hydroxyhexanoyl-CoA ⇌ H2O + trans-hex-2-enoyl-CoA | CCO-CYTOSOL | 4.2.1.17 | (BP3304) or (BP3277) or (BP3198) or (BP2677) or (BP2550) or (BP1808) or (BP1782) or (BP1702) or (BP0669) or (BP0635) or (BP0417) or (BP0309) or (BP0145) or (BP0029) | -
RXN-12565: Acetyl-CoA:acetyl-CoA C-acetyltransferase | butanoyl-CoA + acetyl-CoA ⇌ 3-oxohexanoyl-CoA + coenzyme A | CCO-CYTOSOL | 2.3.1.16 | BP2759 | -
RXN-12570: (S)-Hydroxyhexanoyl-CoA:NAD+ oxidoreductase | (S)-3-hydroxyhexanoyl-CoA + NAD+ ⇌ 3-oxohexanoyl-CoA + NADH + H+ | CCO-CYTOSOL | 1.1.1.35 | BP1917 | -

Genes: BP3304, BP3277, BP3198, BP2677, BP2550, BP1808, BP1782, BP1702, BP0669, BP0635, BP0417, BP0309, BP0145, BP0029, BP2759, BP1917